One subsystem of 1334_or_mb1_mdr_rdr_dp_mb2_lib_bz_fix (JorgeAEP/JorgeEspejel_MasterThesis), a genome-scale metabolic model of an organism or community that the file does not name: 8 reactions and 5 genes.
The model file names no subsystems; reactions are grouped by the subsystem or pathway that their identifiers have in BiGG, VMH, KEGG or MetaCyc, so a group may be only a fragment of its pathway.

1. 3-Methyl-2-oxopentanoate:lipoamide oxidoreductase(decarboxylating and acceptor-2-methylpropanoylating), EC 1.2.4.4
   (S)-3-Methyl-2-oxopentanoate + H+ + Lipoamide => S-(2-Methylbutanoyl)-dihydrolipoamide + CO2  (cytosol)
   Genes: BIPGIN_00138 and BIPGIN_02616

2. S-2-methylbutanoyl-CoA enzyme N6-dihydrolipoyllysine
   S-(2-Methylbutanoyl)-dihydrolipoamide + CoA <=> 2-Methylbutanoyl-CoA + Dihydrolipoamide  (cytosol)
   Genes: BIPGIN_02617

3. BKDC
   CoA + H+ + S-(2-Methylpropanoyl)-dihydrolipoamide <=> Dihydrolipoamide + Isobutyryl-CoA  (cytosol)
   Genes: BIPGIN_02617

4. BKDA2
   3-Methyl-2-oxobutanoate + Lipoamide => CO2 + S-(2-Methylpropanoyl)-dihydrolipoamide  (cytosol)
   Genes: BIPGIN_00138 and BIPGIN_02616

5. Glycerophosphodiester phosphodiesterase (Glycerophosphocholine)
   Sn-Glycero-3-phosphocholine + H2O => Choline + Glycerol 3-phosphate + H+  (extracellular space)
   Genes: BIPGIN_00547 or BIPGIN_00568

6. Glycerophosphodiester phosphodiesterase (Glycerophosphoethanolamine)
   Glycerophosphoglycerol + H2O => Glycerol 3-phosphate + Glycerol + H+  (extracellular space)
   Genes: BIPGIN_00547 or BIPGIN_00568

7. Glycerophosphodiester phosphodiesterase (Glycerophosphoserine)
   Glycerophosphoserine + H2O => Glycerol 3-phosphate + H+ + L-Serine  (extracellular space)
   Genes: BIPGIN_00547 or BIPGIN_00568

8. Glycerophosphodiester phosphodiesterase (Glycerophosphoglycerol)
   Glycerophosphoglycerol [extracellular space] + H2O [cytosol] => Glycerol 3-phosphate [cytosol] + Glycerol [cytosol] + H+ [cytosol]
   Genes: BIPGIN_00547 or BIPGIN_00568

Subsystem: Lipid Metabolism